Organism: Saccharomyces cerevisiae S288C
Source: YMDB

Proteins
Probable 1-acyl-sn-glycerol-3-phosphate acyltransferase (SLC1, YDL052C, P33333); Glycerol-3-phosphate O-acyltransferase 1 (GPT1, YBL011W, P32784); Glycerol-3-phosphate O-acyltransferase 2 (GPT2, YKR067W, P36148); Lysophospholipid acyltransferase (ALE1, YOR175C, Q08548); CDP-diacylglycerol--glycerol-3-phosphate 3-phosphatidyltransferase (PGS1, YCL004W, P25578); Phosphatidate cytidylyltransferase (CDS1, YBR029C, P38221); Cardiolipin synthase (CRD1, YDL142C, Q07560); Lipase 5 (TGL5, YOR081C, Q12043); Lipase 4 (TGL4, YKR089C, P36165); Phosphatidylglycerophosphatase GEP4, mitochondrial (GEP4, YHR100C, P38812); Taz1p (N1NWI7); Cld1p (N1P9W4); Mitochondrial distribution and morphology protein 35 (MDM35, YKL053C-A, O60200); Mitochondrial distribution and morphology protein 10 (MDM10, YAL010C, P18409); Maintenance of mitochondrial morphology protein 1 (MMM1, YLL006W, P41800); Mitochondrial distribution and morphology protein 34 (MDM34, YGL219C, P53083); Phosphatidate cytidylyltransferase, mitochondrial (TAM41, YGR046W, P53230); Protein UPS1, mitochondrial (UPS1, YLR193C, Q05776); Lysophosphatidic acid:oleoyl-CoA acyltransferase 1 (LOA1, YPR139C, Q06508); Mitochondrial distribution and morphology protein 12 (MDM12, YOL009C, Q92328)

Metabolites
Coenzyme A; Glycerol 3-phosphate; Pyrophosphate; LPA(16:0/0:0); Cytidine triphosphate; Palmityl-CoA; Dihydroxyacetone phosphate; Cytidine monophosphate; NADPH; NADP; hexadec-2-enoyl-CoA; palmitoyl-CoA; hydron; water; phosphate; PA(16:0/16:1(9Z)); CL(16:1(11Z)/18:1(9Z)/16:1(11Z)/18:1(9Z)); 1-MLCL(0:0/16:0/16:0/16:0); 2-MLCL(16:0/16:0/16:0/0:0); CDP-DG(16:1(11Z)/18:1(9Z)); PA(16:1(11Z)/18:1(9Z)); PGP(16:1(11Z)/18:1(9Z)); PG(16:1(11Z)/18:1(9Z)); Glycerone phosphate

Reactions of these enzymes among the pathway's metabolites
1. PA(16:1(11Z)/18:1(9Z)) + Hydrogen Ion + Cytidine triphosphate => Pyrophosphate + CDP-DG(16:1(11Z)/18:1(9Z)); enzyme: Phosphatidate cytidylyltransferase (CDS1), Phosphatidate cytidylyltransferase, mitochondrial (TAM41)
2. CDP-DG(16:1(11Z)/18:1(9Z)) + Glycerol 3-phosphate => PGP(16:1(11Z)/18:1(9Z)) + Hydrogen Ion + Cytidine monophosphate; enzyme: CDP-diacylglycerol--glycerol-3-phosphate 3-phosphatidyltransferase (PGS1)
3. PGP(16:1(11Z)/18:1(9Z)) + Water => Phosphate + PG(16:1(11Z)/18:1(9Z)); enzyme: Phosphatidylglycerophosphatase GEP4, mitochondrial (GEP4)
4. PG(16:1(11Z)/18:1(9Z)) + CDP-DG(16:1(11Z)/18:1(9Z)) => Cytidine monophosphate + Hydrogen Ion + CL(16:1(11Z)/18:1(9Z)/16:1(11Z)/18:1(9Z)); enzyme: Cardiolipin synthase (CRD1)
5. CL(16:1(11Z)/18:1(9Z)/16:1(11Z)/18:1(9Z)) => 1-MLCL(0:0/16:0/16:0/16:0); enzyme: Cld1p (N1P9W4)
6. 2-MLCL(16:0/16:0/16:0/0:0) => CL(16:1(11Z)/18:1(9Z)/16:1(11Z)/18:1(9Z)); enzyme: Taz1p (N1NWI7)

Pathway: Cardiolipin Biosynthesis CL(16:1(11Z)/18:1(9Z)/16:1(11Z)/18:1(9Z)) (PW012763)